Peptide metabolism in Enterococcus faecium VAN 342
Subsystem of AGORA2 Enterococcus faecium VAN 342, a genome-scale metabolic model of Enterococcus faecium VAN 342, version 2.01. It holds 18 reactions and 3 genes.

- L-alanyl-L-aspartate + H2O <=> L-alanine + L-aspartate in the cytosol. Hydrolysis of L-alanyl-L-aspartate (EC 3.4.11.23), encoded by SKY_RS10165 or SKY_RS06505 or SKY_RS12480.
- L-alanyl-L-glutamine + H2O <=> L-alanine + L-glutamine in the cytosol. Hydrolysis of L-alanyl-L-glutamine (EC 3.4.11.23), encoded by SKY_RS10165 or SKY_RS06505 or SKY_RS12480.
- L-alanyl-L-glutamate + H2O <=> L-alanine + L-glutamate in the cytosol. Hydrolysis of L-alanyl-L-glutamate (EC 3.4.11.23), encoded by SKY_RS10165 or SKY_RS06505 or SKY_RS12480.
- L-alanylglycine + H2O <=> L-alanine + Glycine in the cytosol. Hydrolysis of L-alanylglycine (EC 3.4.11.23), encoded by SKY_RS10165 or SKY_RS06505 or SKY_RS12480.
- L-alanyl-L-histidine + H2O <=> L-alanine + L-histidine in the cytosol. Hydrolysis of L-alanyl-L-histidine (EC 3.4.11.23), encoded by SKY_RS10165 or SKY_RS06505 or SKY_RS12480.
- L-alanyl-L-leucine + H2O <=> L-alanine + L-leucine in the cytosol. Hydrolysis of L-alanyl-L-leucine (EC 3.4.11.23), encoded by SKY_RS10165 or SKY_RS06505 or SKY_RS12480.
- L-alanyl-L-threonine + H2O <=> L-alanine + L-threonine in the cytosol. Hydrolysis of L-alanyl-L-threonine (EC 3.4.11.23), encoded by SKY_RS10165 or SKY_RS06505 or SKY_RS12480.
- H2O + L-methionyl-L-alanine <=> L-alanine + L-methionine in the cytosol. Hydrolysis of L-methionyl-L-alanine (EC 3.4.11.23), encoded by SKY_RS10165 or SKY_RS06505 or SKY_RS12480.
- Glycyl-L-methionine + H2O <=> Glycine + L-methionine in the cytosol. Hydrolysis of Glycyl-L-methionine (EC 3.4.11.23), encoded by SKY_RS10165 or SKY_RS06505 or SKY_RS12480.
- Glycyl-L-asparagine + H2O <=> L-asparagine + Glycine in the cytosol. Hydrolysis of Glycyl-L-asparagine (EC 3.4.11.23), encoded by SKY_RS10165 or SKY_RS06505 or SKY_RS12480.
- Glycyl-L-aspartate + H2O <=> L-aspartate + Glycine in the cytosol. Hydrolysis of Glycyl-L-aspartate (EC 3.4.11.23), encoded by SKY_RS10165 or SKY_RS06505 or SKY_RS12480.
- Glycyl-L-glutamine + H2O <=> L-glutamine + Glycine in the cytosol. Hydrolysis of Glycyl-L-glutamine (EC 3.4.11.23), encoded by SKY_RS10165 or SKY_RS06505 or SKY_RS12480.
- Glycyl-L-glutamate + H2O <=> L-glutamate + Glycine in the cytosol. Hydrolysis of Glycyl-L-glutamate (EC 3.4.11.23), encoded by SKY_RS10165 or SKY_RS06505 or SKY_RS12480.
- Glycylleucine + H2O <=> Glycine + L-leucine in the cytosol. Hydrolysis of Glycylleucine (EC 3.4.11.2), encoded by SKY_RS10165 or SKY_RS06505 or SKY_RS12480.
- Glycylphenylalanine + H2O <=> Glycine + L-phenylalanine in the cytosol. Hydrolysis of Glycylphenylalanine (EC 3.4.11.2), encoded by SKY_RS10165 or SKY_RS06505 or SKY_RS12480.
- Glycylproline + H2O <=> Glycine + L-proline in the cytosol. Hydrolysis of Prolylglycine (EC 3.4.13.18), encoded by SKY_RS10165 or SKY_RS06505 or SKY_RS12480.
- Glycyl-L-tyrosine + H2O <=> Glycine + L-tyrosine in the cytosol. Hydrolysis of Glycyl-L-tyrosine (EC 3.4.11.23), encoded by SKY_RS10165 or SKY_RS06505 or SKY_RS12480.
- Gly-Cys + H2O => L-cysteine + Glycine in the cytosol. Gly-Cys aminopeptidase, encoded by SKY_RS10165 or SKY_RS06505 or SKY_RS12480.

Genes: SKY_RS10165, SKY_RS06505, SKY_RS12480